One subsystem of Path2Models BMID000000140252, a genome-scale metabolic model of Syntrophobacter fumaroxidans (strain DSM 10017 / MPOB): 25 reactions and 25 genes.
The model assigns no subsystems; reactions are grouped by the KEGG pathway of their KEGG reaction, so a group may be only a fragment of its pathway. Arrows are two-way because the pipeline did not curate directions.

- fumarate(2-) ⇌ maleate(2-) in the intracellular. Maleate cis-trans-isomerase (EC 5.2.1.1), encoded by Sfum_3580.
- H(+) + hydrogen peroxide + Iminoaspartate ⇌ dioxygen + L-aspartate(1-) in the intracellular. L-aspartate:oxygen oxidoreductase (EC 1.4.3.16), encoded by Sfum_0605 or Sfum_4095 or MetaCyc_GH6P_615_MONOMER.
- H(+) + H(+) + Iminoaspartate + NADPH ⇌ L-aspartate(1-) + NADP(+) in the intracellular. L-aspartate:NADP+ oxidoreductase (deaminating) (EC 1.4.1.21), encoded by Sfum_0605 or Sfum_4095.
- H(+) + H(+) + NADH(2-) + Iminoaspartate ⇌ L-aspartate(1-) + NAD(+) in the intracellular. L-aspartate:NAD+ oxidoreductase (deaminating) (EC 1.4.1.21), encoded by Sfum_0605 or Sfum_4095.
- H2O + ATP + deamido-NAD(2-) + L-glutamine zwitterion ⇌ H(+) + diphosphate(3-) + AMP + NAD(+) + L-glutamate in the intracellular. Deamido-NAD+:L-glutamine amido-ligase (AMP-forming) (EC 6.3.1.5, 6.3.5.1), encoded by Sfum_0572 or MetaCyc_GH6P_581_MONOMER.
- H2O + NAD(+) ⇌ 2 H(+) + AMP + beta-nicotinamide D-ribonucleotide in the intracellular. NAD+ phosphohydrolase (EC 3.6.1.22, 3.6.1.9, 6.5.1.2), encoded by Sfum_1412 or MetaCyc_GH6P_225_MONOMER.
- H(+) + ATP + beta-nicotinamide D-ribonucleotide ⇌ diphosphate(3-) + NAD(+) in the intracellular. ATP:nicotinamide-nucleotide adenylyltransferase (EC 2.7.7.1, 2.7.7.18), encoded by Sfum_3645 or Sfum_3306 or MetaCyc_GH6P_3360_MONOMER.
- H(+) + NADP(+) + ADP ⇌ ATP + NAD(+) in the intracellular. ATP:NAD+ 2'-phosphotransferase (EC 2.7.1.23), encoded by Sfum_0718 or MetaCyc_GH6P_735_MONOMER.
- H(+) + diphosphate(3-) + AMP + NAD(+) ⇌ NH4(+) + ATP + deamido-NAD(2-) in the intracellular. deamido-NAD+:ammonia ligase (AMP-forming) (EC 6.3.1.5, 6.3.5.1), encoded by Sfum_0572 or MetaCyc_GH6P_581_MONOMER.
- H2O + deamido-NAD(2-) ⇌ 2 H(+) + AMP + nicotinate beta-D-ribonucleotide in the intracellular. Deamino-NAD+ nucleotidohydrolase (EC 3.6.1.22, 3.6.1.9), encoded by Sfum_1412.
- 2 H(+) + 5-phosphoribosyl diphosphate + quinolinate(2-) ⇌ diphosphate(3-) + CO(2) + nicotinate beta-D-ribonucleotide in the intracellular. Nicotinate-nucleotide:pyrophosphate phosphoribosyltransferase (carboxylating) (EC 2.4.2.19), encoded by Sfum_0193 or MetaCyc_GH6P_198_MONOMER.
- nicotinate beta-D-ribonucleotide + H2O ⇌ beta-D-ribosylnicotinate + phosphate in the intracellular. Nicotinate D-ribonucleotide phosphohydrolase (EC 3.1.3.5), encoded by Sfum_1169.
- H(+) + nicotinate + alpha-D-ribose 1-phosphate(2-) ⇌ beta-D-ribosylnicotinate + phosphate in the intracellular. Nicotinate D-ribonucleoside:orthophosphate ribosyltransferase (EC 2.4.2.1), encoded by Sfum_2962.
- H(+) + nicotinate beta-D-ribonucleotide + ATP ⇌ diphosphate(3-) + deamido-NAD(2-) in the intracellular. ATP:nicotinamide-nucleotide adenylyltransferase (EC 2.7.7.1, 2.7.7.18), encoded by Sfum_3645 or Sfum_3306 or MetaCyc_GH6P_3701_MONOMER.
- H(+) + nicotinate + 5-phosphoribosyl diphosphate ⇌ diphosphate(3-) + nicotinate beta-D-ribonucleotide in the intracellular. Nicotinate D-ribonucleotide:diphosphate phosphoribosyltransferase (EC 2.4.2.11), encoded by Sfum_2602 or MetaCyc_GH6P_2650_MONOMER.
- H2O + beta-nicotinamide D-ribonucleotide ⇌ NH4(+) + nicotinate beta-D-ribonucleotide in the intracellular. Nicotinamide-D-ribonucleotide amidohydrolase (EC 3.5.1.42), encoded by MetaCyc_GH6P_2571_MONOMER.
- H2O + nicotinamide ⇌ NH4(+) + nicotinate in the intracellular. Nicotinamide amidohydrolase (EC 3.5.1.19), encoded by MetaCyc_GH6P_3420_MONOMER.
- NADPH + NAD(+) ⇌ NADH(2-) + NADP(+) in the intracellular. NADPH:NAD+ oxidoreductase (EC 1.6.1.1, 1.6.1.2), encoded by Sfum_0718.
- H2O + NADP(+) ⇌ NAD(+) + phosphate in the intracellular. NADP+ 2'-phosphohydrolase (EC 3.1.3.-), no gene assigned.
- H2O + NAD(+) ⇌ H(+) + nicotinamide + ADP-D-ribose in the intracellular. NAD nucleosidase, mitochondrial (EC 3.2.2.5, 3.2.2.6, 3.5.1.-), no gene assigned.
- H(+) + nicotinamide + alpha-D-ribose 1-phosphate(2-) ⇌ beta-nicotinamide D-riboside + phosphate in the intracellular. N-Ribosylnicotinamide:orthophosphate ribosyltransferase (EC 2.4.2.1), encoded by Sfum_2962.
- H2O + beta-nicotinamide D-ribonucleotide ⇌ beta-nicotinamide D-riboside + phosphate in the intracellular. Nicotinamide ribonucleotide phosphohydrolase (EC 3.1.3.5), encoded by Sfum_1169 or MetaCyc_GH6P_758_MONOMER.
- H(+) + beta-nicotinamide D-ribonucleotide + ADP ⇌ beta-nicotinamide D-riboside + ATP in the intracellular. ATP:N-ribosylnicotinamide 5'-phosphotransferase (EC 2.7.1.22), no gene assigned.
- H2O + beta-nicotinamide D-ribonucleotide ⇌ H(+) + nicotinamide + D-ribose 5-phosphate in the intracellular. Nicotinamide D-ribonucleotide phosphoribohydrolase (EC 3.2.2.14), no gene assigned.
- Iminoaspartate + glycerone phosphate ⇌ 2 H2O + quinolinate(2-) + phosphate in the intracellular. glycerone phosphate:iminosuccinate alkyltransferase (cyclizing) (EC 2.5.1.72), encoded by Sfum_1600 or MetaCyc_GH6P_1631_MONOMER.

Subsystem: Nicotinate and nicotinamide metabolism